AGORA2 Escherichia coli MP021017 1: Benzoate degradation
Organism: Escherichia coli MP021017 1
3 reactions and 2 genes.

- CoA + 3-Oxoadipyl-CoA => Acetyl-CoA + Succinyl-CoA in the cytosol. 3-oxoadipyl-CoA thiolase (EC 2.3.1.174), no gene assigned.
- cis-1,2-dihydroxycyclohexa-3,5-diene-1-carboxylate + NAD+ => Catechol + CO2 + H+ + NADH in the cytosol. 1,2-dihydrodihydroxybenzoate dehydrogenase (EC 1.3.1.25), encoded by WP_000347657.1. MetaNetX MNXR989.
- Benzoylformate + H+ <=> Benzaldehyde + CO2 in the cytosol. benzoylformate carboxy-lyase, encoded by ECMP0210171_RS11195.